Valine, leucine and isoleucine biosynthesis in Bacteroides uniformis ATCC 8492
Subsystem of . (ModelSEED/MicrobiomeNotebooks), a genome-scale metabolic model of Bacteroides uniformis ATCC 8492. It holds 14 reactions and 10 genes.
The model file names no subsystems; reactions are grouped by the subsystem or pathway that their identifiers have in BiGG, VMH, KEGG or MetaCyc, so a group may be only a fragment of its pathway.

1. (R)-2,3-Dihydroxy-3-methylpentanoate:NADP+ oxidoreductase (isomerizing) (rxn03435_c0), EC 1.1.1.86
   NADP + 2,3-Dihydroxy-3-methylvalerate <=> NADPH + H+ + (R)-3-Hydroxy-3-methyl-2-oxopentanoate  (cytosol)
   Genes: DHPHOK_17865 or DHPHOK_19120

2. (S)-2-Aceto-2-hydroxybutanoate:NADP+ oxidoreductase (isomerizing) (rxn03436_c0), EC 1.1.1.86, 5.4.99.3
   2-Aceto-2-hydroxybutanoate <=> (R)-3-Hydroxy-3-methyl-2-oxopentanoate  (cytosol)
   Genes: DHPHOK_17865 or DHPHOK_19120

3. 3-Isopropylmalate hydro-lyase (rxn02811_c0), EC 4.2.1.33
   3-Isopropylmalate <=> H2O + 2-Isopropylmaleate  (cytosol)
   Genes: DHPHOK_09695 and DHPHOK_09700

4. 2-Isopropylmalate hydro-lyase (rxn02789_c0), EC 4.2.1.33
   2-Isopropylmalate <=> H2O + 2-Isopropylmaleate  (cytosol)
   Genes: DHPHOK_09700 or DHPHOK_09695

5. 3-Isopropylmalate:NAD+ oxidoreductase (rxn03062_c0), EC 1.1.1.85
   NAD + 3-Isopropylmalate <=> NADH + H+ + 2-isopropyl-3-oxosuccinate  (cytosol)
   Genes: DHPHOK_09715

6. 2-Oxo-4-methyl-3-carboxypentanoate decarboxylation (rxn01208_c0)
   H+ + 2-isopropyl-3-oxosuccinate => CO2 + 4MOP  (cytosol)

7. (R)-2,3-Dihydroxy-3-methylpentanoate hydro-lyase (rxn03437_c0), EC 4.2.1.9
   2,3-Dihydroxy-3-methylvalerate => H2O + 3MOP  (cytosol)
   Genes: DHPHOK_19140

8. (2R,3S)-3-methylmalate:NAD+ oxidoreductase (rxn00735_c0), EC 1.1.1.85
   NADH + CO2 + 2-Oxobutyrate <=> NAD + D-erythro-3-Methylmalate  (cytosol)
   Genes: DHPHOK_09715

9. (R)-2,3-Dihydroxy-3-methylbutanoate:NADP+ oxidoreductase (isomerizing) (rxn03068_c0), EC 1.1.1.86
   NADP + 2,3-Dihydroxy-isovalerate <=> NADPH + H+ + 2-Oxo-3-hydroxyisovalerate  (cytosol)
   Genes: DHPHOK_17865 or DHPHOK_19120 or DHPHOK_19120

10. rxn05109 (rxn05109_c0), EC 2.3.1.182
   H2O + Pyruvate + Acetyl-CoA => CoA + H+ + D-Citramalate  (cytosol)
   Genes: DHPHOK_09705

11. pyruvate:2-oxobutanoate acetaldehydetransferase (decarboxylating) (rxn08043_c0), EC 2.2.1.6
   Pyruvate + H+ + 2-Oxobutyrate => CO2 + 2-Aceto-2-hydroxybutanoate  (cytosol)
   Genes: DHPHOK_19135 and DHPHOK_19130

12. pyruvate:pyruvate acetaldehydetransferase (decarboxylating) (rxn15021_c0), EC 2.2.1.6, 4.1.3.18
   2 Pyruvate + H+ => CO2 + (2S)-2-hydroxy-2-methyl-3-oxobutanoate  (cytosol)
   Genes: DHPHOK_19135 and DHPHOK_19130

13. (R)-2,3-Dihydroxy-3-methylbutanoate hydro-lyase (rxn15467_c0), EC 4.2.1.9
   (2R)-2,3-dihydroxy-3-methylbutanoate => H2O + 3-Methyl-2-oxobutanoate  (cytosol)
   Genes: DHPHOK_19140

14. acetyl-CoA:3-methyl-2-oxobutanoate C-acetyltransferase (thioester-hydrolysing, carboxymethyl-forming) (rxn00902_c0), EC 2.3.3.13, 4.1.3.12
   H2O + Acetyl-CoA + 3-Methyl-2-oxobutanoate => CoA + H+ + 2-Isopropylmalate  (cytosol)
   Genes: DHPHOK_09690 or DHPHOK_09705

Genes: DHPHOK_09690, DHPHOK_09705, DHPHOK_17865, DHPHOK_19120, DHPHOK_09695, DHPHOK_09700, DHPHOK_09715, DHPHOK_19140, DHPHOK_19135, DHPHOK_19130